AGORA2 Escherichia coli MP021561 3: Miscellaneous
Organism: Escherichia coli MP021561 3
16 reactions and 31 genes.

reaction | equation | compartment | EC | gene rule | PMID
AAPAT: ADP:alpha-D-aldose-1-phosphate adenylyltransferase | ADP + beta-L-Aldose 1-phosphate <=> ADP-aldose + hydrogenphosphate | cytosol | - | WP_001090346.1 | -
AMDH: Amide hydrolase | Amide + Water <=> R total + Ammonium | cytosol | - | WP_001298964.1 or ECMP0215613_RS24545 | -
CSDPGS: cyclic 2,3-diphosphoglycerate synthase | 2,3-bisphosphonato-D-glycerate(5-) + ATP + proton <=> ADP + Cyclic 2,3-bisphospho-D-glycerate + hydrogenphosphate | cytosol | - | WP_001219242.1 or ECMP0215613_RS17010 | -
GLYALDPP: D-Glyceraldehyde 3-phosphate phosphatase | L-arginine + Glyceraldehyde 3-phosphate <=> proton + L-N2-(2-Carboxyethyl)arginine + hydrogenphosphate | cytosol | - | WP_000357259.1 or ECMP0215613_RS20240 | -
H2CO3D: Carboxylic Acid Dissociation | Carbon dioxide + Water <=> proton + Bicarbonate | cytosol | 4.2.1.1 | WP_000658652.1 or ECMP0215613_RS03655 or ECMP0215613_RS04745 or WP_000651599.1 | -
HMR_9492: Peptidylproline Cis-Trans-Isomerase | Peptidylproline-(Omega=0) <=> Peptidylproline-(Omega=180) | cytosol | 5.2.1.8 | WP_000969384.1 or WP_000861334.1 | -
HMR_9520: S-Adenosyl-L-Methionine:tRNA Guanine N7-Methyltransferase; | tRNA-Containing-N7-Methylguanine + S-Adenosyl-L-homocysteine + proton <=> tRNA-Guanine + S-Adenosyl-L-methionine | cytosol | 2.1.1.33 | WP_000643690.1 | -
HMR_9549: S-Adenosyl-L-Methionine:2- (3-Carboxy-3-Aminopropyl)-L-Histidine Methyltransferase | Peptide-2-[3-Carboxy-3-(Methylammonio)Propyl]-L-Histidine + S-Adenosyl-L-homocysteine + proton <=> Peptide-2-(3-Carboxy-3-Aminopropyl)-L-Histidine + S-Adenosyl-L-methionine | cytosol | 2.1.1.98 | WP_000068701.1 | -
HMR_9522: Aminoacyl-tRNA Aminoacylhydrolase | N-Substituted-Aminoacyl-tRNA + Water => N-Substituted-Amino-Acid + tRNA | cytosol | 3.1.1.29 | ECMP0215613_RS23810 | -
OHNADOR: alcohol:NAD+ oxidoreductase | 2-Hydroxymethylnaphthalene + Nicotinamide adenine dinucleotide <=> 2-Naphthaldehyde + proton + Nicotinamide adenine dinucleotide - reduced | cytosol | - | ECMP0215613_RS11085 or ECMP0215613_RS22570 or ECMP0215613_RS26130 or ECMP0215613_RS04680 or ECMP0215613_RS29600 or WP_000855625.1 or ECMP0215613_RS09925 or WP_000061766.1 | -
OHOR: alcohol:NAD+ oxidoreductase | 1-Hydroxymethylnaphthalene + Nicotinamide adenine dinucleotide <=> 1-Naphthaldehyde + proton + Nicotinamide adenine dinucleotide - reduced | cytosol | - | WP_000855625.1 or ECMP0215613_RS29600 or ECMP0215613_RS04680 or ECMP0215613_RS22570 or ECMP0215613_RS26130 or ECMP0215613_RS11085 or WP_000061766.1 or ECMP0215613_RS09925 | -
PDT: NAD+:peptide-diphthamide N-(ADP-D-ribosyl)transferase | Nicotinamide adenine dinucleotide + Peptide diphthamide <=> proton + Nicotinamide + Peptide N-(ADP-D-ribosyl)diphthamide | cytosol | - | WP_000477811.1 or ECMP0215613_RS27170 | -
POHNADOR: primary_alcohol:NAD+ oxidoreductase | Primary alcohol + Nicotinamide adenine dinucleotide <=> Aldehyde + proton + Nicotinamide adenine dinucleotide - reduced | cytosol | - | ECMP0215613_RS22570 or ECMP0215613_RS26130 or ECMP0215613_RS11085 or WP_000855625.1 or ECMP0215613_RS29600 or ECMP0215613_RS04680 or ECMP0215613_RS09925 or WP_000061766.1 | -
PPH: [Acetyl-CoA carboxylase] phosphate phosphohydrolase | [Acetyl-CoA carboxylase] phosphate + Water <=> [Acetyl-CoA carboxylase] + proton + hydrogenphosphate | cytosol | - | WP_000482901.1 or WP_000057871.1 | -
PRDX: Peroxidase (Multiple Substrates) | Hydrogen peroxide + methanol => formaldehyde + 2 Water | cytosol | 1.11.1.21, 1.11.1.6, 1.11.1.7 | (ECMP0215613_RS24470 or ECMP0215613_RS12495) or (WP_001199172.1 or ECMP0215613_RS24470) | -
SOHOR: Secondary_alcohol:NAD+ oxidoreductase | Secondary alcohol + Nicotinamide adenine dinucleotide <=> proton + Ketone + Nicotinamide adenine dinucleotide - reduced | cytosol | - | ECMP0215613_RS11085 or ECMP0215613_RS26130 or ECMP0215613_RS22570 or ECMP0215613_RS29600 or WP_000855625.1 or ECMP0215613_RS04680 or ECMP0215613_RS09925 or WP_000061766.1 | -

Genes: WP_001090346.1, WP_001298964.1, ECMP0215613_RS24545, WP_001219242.1, ECMP0215613_RS17010, WP_000357259.1, ECMP0215613_RS20240, WP_000658652.1, ECMP0215613_RS03655, ECMP0215613_RS04745, WP_000651599.1, WP_000969384.1, WP_000861334.1, WP_000643690.1, ECMP0215613_RS23810, WP_000068701.1, ECMP0215613_RS11085, ECMP0215613_RS22570, ECMP0215613_RS26130, ECMP0215613_RS04680, ECMP0215613_RS29600, WP_000855625.1, ECMP0215613_RS09925, WP_000061766.1, WP_000477811.1, ECMP0215613_RS27170, WP_000482901.1, WP_000057871.1, ECMP0215613_RS24470, ECMP0215613_RS12495, WP_001199172.1